Pathway: Nitrogen metabolism - Zobellella sp. An-6
KEGG pathway zon00910
Organism: Zobellella sp. An-6 (Prokaryotes > Bacteria > other Gammaproteobacteria > Aeromonadales)
Derived from the reference map by orthology, which does not show that the pathway is active here.
Only part of this genome's gene assignments is listed here.
Class: Metabolism > Energy metabolism

The biological process of the nitrogen cycle is a complex interplay among different microorganisms catalyzing different reactions, where nitrogen is found in various oxidation states ranging from +5 in nitrate to -3 in ammonia. The core nitrogen cycle involves four reduction pathways and two oxidation pathways. Nitrogen fixation is the process of reducing atmospheric molecular nitrogen to ammonia, a biologically useful reduced form incorporated into amino acids and other vital compounds. The ability of fixing atmospheric nitrogen by the nitrogenase enzyme complex is present in restricted prokaryotes (diazotrophs). The other reduction pathways are assimilatory nitrate reduction and dissimilatory nitrate reduction both for conversion to ammonia, and denitrification. Denitrification is a respiration in which nitrate or nitrite is reduced as a terminal electron acceptor under low oxygen or anoxic conditions, producing gaseous nitrogen compounds (N2, NO and N2O) to the atmosphere. The two oxidation pathways are nitrification and anaerobic ammonium oxidation (anammox). Nitrification is the oxidation of ammonia (NH3) with oxygen into nitrite followed by the oxidation of nitrite into nitrate. The first step is performed by ammonia-oxidizing microorganisms (e.g., Nitrosomonas and Nitrosococcus) and the second step by nitrite-oxidizing microorganisms (e.g., Nitrobacter). Anammox is a biochemical process of oxidizing ammonium (NH4+) into dinitrogen gas (N2) using nitrite as an electron acceptor. It occurs in the anammoxosome, a membrane bound compartment inside the cytoplasm, of anammox bacteria (e.g., Planctomycetes).

Dissimilatory nitrate reduction, nitrate => ammonia (module M00530, complete in this genome):
Step 1: Nitrate => Nitrite. Nitrite + Acceptor + H2O <=> Nitrate + Reduced acceptor (R00798, EC 1.7.99.-). Catalysed by nitrate reductase (cytochrome): napA (ACT7DK_08395). Alternatively: 2 Ferrocytochrome + Nitrate <=> 2 Ferricytochrome + Nitrite + H2O (R03071, EC 1.9.6.1). Catalysed by nitrate reductase (cytochrome): napA.
Step 2: Nitrite => Ammonia. Reaction R00787 or R05712.

Modules complete in this genome:
Dissimilatory nitrate reduction, nitrate => ammonia (M00530)
